taxol biosynthesis in an organism or community that the file does not name
Subsystem of ptrich_4.1_plastid_Thylakoid_Reconstruction_ComplexFix_070224 (samseaver/RNASeq_Enzyme_Abundance), a genome-scale metabolic model of an organism or community that the file does not name. It holds 5 reactions.
The model file names no subsystems; reactions are grouped by the subsystem or pathway that their identifiers have in BiGG, VMH, KEGG or MetaCyc, so a group may be only a fragment of its pathway.

- (3R)-3-amino-3-phenylpropanoyl-CoA + Baccatin III ⇌ N-debenzoyl-(3'-RS)-2'-deoxytaxol + CoA in the d0. RXN-8857 (EC 2.3.1.-), no gene assigned.
- O2 + Taxa-4,11-diene + Red-NADPH-Hemoprotein-Reductases ⇌ H2O + H+ + Taxa-4(20),11(12)-dien-5alpha-ol + Flavin in the d0. rxn45526_d0 (EC 1.14.99.37), no gene assigned.
- O2 + Taxa-4(20),11(12)-dien-5alpha-ol + Red-NADPH-Hemoprotein-Reductases ⇌ Taxa-4(20),11(12)-dien-5alpha,13alpha-diol + H2O + H+ + Flavin in the d0. rxn46178_d0 (EC 1.14.14.106), no gene assigned.
- 5alpha-Acetoxytaxa-4(20),11(12)-dien-10beta-ol + Red-NADPH-Hemoprotein-Reductases + O2 ⇌ Flavin + 10beta,14beta-Dihydroxytaxa-4(20),11-dien-5alpha-yl acetate + H2O + H+ in the d0. rxn45029_d0 (EC 1.14.13.146), no gene assigned.
- O2 + Taxa-4(20),11(12)-dien-5alpha-yl acetate + Red-NADPH-Hemoprotein-Reductases ⇌ H2O + H+ + 5alpha-Acetoxytaxa-4(20),11(12)-dien-10beta-ol + Flavin in the d0. rxn48051_d0 (EC 1.14.14.105), no gene assigned.